Anaplerotic Reactions in an organism or community that the file does not name
Subsystem of lane122s000601_bin.7.o (franciscozorrilla/soil_auxo), a genome-scale metabolic model of an organism or community that the file does not name. It holds 6 reactions and 4 genes.
The model file names no subsystems; reactions are grouped by the subsystem or pathway that their identifiers have in BiGG, VMH, KEGG or MetaCyc, so a group may be only a fragment of its pathway.

reaction | equation | compartment | EC | gene rule | PMID
Isocitrate lyase | Isocitrate -> Glyoxylate + Succinate | cytosol | 4.1.3.1 | k141_494989_flag_1_multi_2_0000_len_1561_1 | -
Malic enzyme (NAD) | L-Malate + NAD+ -> CO2 + NADH + Pyruvate | cytosol | 1.1.1.38, 1.1.1.39 | k141_78348_flag_1_multi_2_0000_len_2046_1 | -
Malic enzyme (NADP) | L-Malate + NADP+ -> CO2 + NADPH + Pyruvate | cytosol | 1.1.1.40 | k141_78348_flag_1_multi_2_0000_len_2046_1 | -
Inorganic diphosphatase | H2O + Diphosphate -> H+ + 2 Phosphate | cytosol | 3.6.1.1 | k141_72000_flag_1_multi_3_0000_len_2276_3 | -
Inorganic triphosphatase | H2O + Inorganic triphosphate -> H+ + Phosphate + Diphosphate | cytosol | 3.6.1.25 | k141_72000_flag_1_multi_3_0000_len_2276_3 | -
Phosphoenolpyruvate carboxylase | CO2 + H2O + Phosphoenolpyruvate -> H+ + Oxaloacetate + Phosphate | cytosol | 4.1.1.31 | k141_415714_flag_1_multi_1_9628_len_3475_2 | -

Genes: k141_494989_flag_1_multi_2_0000_len_1561_1, k141_78348_flag_1_multi_2_0000_len_2046_1, k141_72000_flag_1_multi_3_0000_len_2276_3, k141_415714_flag_1_multi_1_9628_len_3475_2